4-coumarate degradation (aerobic) in an organism or community that the file does not name
Subsystem of ecoli (jotech/gapseq), a genome-scale metabolic model of an organism or community that the file does not name. It holds 4 reactions and 11 genes.

reaction | equation | compartment | EC | gene rule | PMID
Ferulate:CoA ligase (AMP-forming) | ATP + CoA + Ferulate -> PPi + H+ + AMP + Feruloyl-CoA | cytosol | 6.2.1.34 | NP_416216.5 or NP_416319.1 | -
trans-Cinnamate:CoA ligase (AMP-forming) | ATP + CoA + (E)-Cinnamate -> PPi + H+ + AMP + Cinnamoyl-CoA | cytosol | 6.2.1.-, 6.2.1.12 | NP_414579.4 | -
vanillin:NAD oxidoreductase | H2O + NAD + Vanillin -> 2 H+ + NADH + Vanillate | cytosol | 1.2.1.67 | NP_414846.1 or NP_415816.1 or NP_415903.4 or NP_415933.1 or NP_415961.1 or NP_416042.2 or NP_417147.1 or NP_418045.4 | -
Vanillin: NAD oxidoreductase (34dhbald) | H2O + NAD + Protocatechualdehyde <-> H+ + NADH + Protocatechuate | cytosol | 1.2.1.67 | NP_414846.1 or NP_415816.1 or NP_415903.4 or NP_415933.1 or NP_415961.1 or NP_416042.2 or NP_417147.1 or NP_418045.4 | -